Nicotinate and nicotinamide metabolism in Acidaminococcus fermentans DSM 20731
Subsystem of KBase model GCF_000025305.1, a genome-scale metabolic model of Acidaminococcus fermentans DSM 20731. It holds 11 reactions and 9 genes.
The model file names no subsystems; reactions are grouped by the subsystem or pathway that their identifiers have in BiGG, VMH, KEGG or MetaCyc, so a group may be only a fragment of its pathway.

1. Nicotinamide ribonucleotide phosphohydrolase (rxn01670_c0), EC 3.1.3.5
   H2O + Nicotinamide ribonucleotide => Phosphate + N-Ribosylnicotinamide  (cytosol)
   Genes: ACFER_RS04380

2. Nicotinamide amidohydrolase (rxn00938_c0), EC 3.5.1.19, 3.5.1.4
   H2O + Nicotinamide => NH3 + Niacin  (cytosol)
   Genes: ACFER_RS07945

3. Nicotinate D-ribonucleotide:diphosphate phosphoribosyltransferase (rxn01265_c0), EC 2.4.2.11
   PPi + Nicotinate ribonucleotide <=> PRPP + Niacin  (cytosol)
   Genes: ACFER_RS03675

4. Nicotinate-nucleotide:pyrophosphate phosphoribosyltransferase (carboxylating) (rxn02402_c0), EC 2.4.2.19
   H+ + PRPP + Quinolinate => CO2 + PPi + Nicotinate ribonucleotide  (cytosol)
   Genes: nadC

5. Nicotinate D-ribonucleotide phosphohydrolase (rxn02400_c0), EC 3.1.3.5
   H2O + Nicotinate ribonucleotide => Phosphate + Nicotinate D-ribonucleoside  (cytosol)
   Genes: ACFER_RS04380

6. ATP:nicotinamide-nucleotide adenylyltransferase (rxn02155_c0), EC 2.7.7.1, 2.7.7.18
   ATP + Nicotinate ribonucleotide <=> PPi + Deamido-NAD  (cytosol)
   Genes: nadD

7. Deamido-NAD+:L-glutamine amido-ligase (AMP-forming) (rxn00190_c0), EC 6.3.5.1
   H2O + ATP + L-Glutamine + Deamido-NAD => NAD + PPi + AMP + L-Glutamate + 2 H+  (cytosol)
   Genes: nadE

8. deamido-NAD+:ammonia ligase (AMP-forming) (rxn00138_c0), EC 6.3.1.5, 6.3.5.1
   ATP + NH3 + Deamido-NAD => NAD + PPi + AMP + 2 H+  (cytosol)
   Genes: nadE

9. ATP:NAD+ 2'-phosphotransferase (rxn00077_c0), EC 2.7.1.23
   ATP + NAD <=> NADP + ADP + H+  (cytosol)
   Genes: ACFER_RS04475

10. L-aspartate:oxygen oxidoreductase (rxn00338_c0), EC 1.4.3.16
   O2 + L-Aspartate => H2O2 + H+ + Iminoaspartate  (cytosol)
   Genes: nadB

11. glycerone phosphate:iminosuccinate alkyltransferase (cyclizing) (rxn02988_c0), EC 2.5.1.72
   Glycerone-phosphate + Iminoaspartate => 2 H2O + Phosphate + Quinolinate  (cytosol)
   Genes: nadA

Genes: nadA, ACFER_RS04380, nadE, nadC, ACFER_RS07945, nadD, ACFER_RS03675, ACFER_RS04475, nadB